thyroid hormone metabolism I (via deiodination) in an organism or community that the file does not name
Subsystem of iHsaEC21_CLEAN_with_HMPV_VBOF (MSBIDynamics/HMPV-Host-VBOF), a genome-scale metabolic model of an organism or community that the file does not name. It holds 3 reactions and 2 genes.
The model file names no subsystems; reactions are grouped by the subsystem or pathway that their identifiers have in BiGG, VMH, KEGG or MetaCyc, so a group may be only a fragment of its pathway.

1. RXN-12037, EC 1.21.99.4
   3',5'-diiodothyronine + a reduced unknown electron carrier <-> an oxidized unknown electron carrier + 3'-monoiodothyronine + iodide + H+  (CCO-CYTOSOL)
   Genes: DIO1 [HS11580] or DIO2 [HS00008]

2. RXN-10604, EC 1.21.99.4
   3,3',5'-triiodo-L-thyronine + a reduced unknown electron carrier <-> an oxidized unknown electron carrier + 3,3'-diiodothyronine + iodide + H+  (CCO-CYTOSOL)
   Genes: DIO1 [HS11580] or DIO2 [HS00008]

3. THYROXINE-DEIODINASE-RXN, EC 1.21.99.4
   L-thyroxine + a reduced unknown electron carrier <-> 3,5,3'-triiodo-L-thyronine + iodide + an oxidized unknown electron carrier + H+  (CCO-CYTOSOL)
   Genes: DIO2 [HS00008] or DIO1 [HS11580]
   Rhea 19747; KEGG R03734

Genes: DIO1, DIO2